Methane metabolism in an organism or community that the file does not name
Subsystem of Ochrobactrum_A_rhizosphaerae_MAG_02_testmultiplegenomes (TheMEMOLab/SalmonMicrobialGenomeAtlas_SMGA), a genome-scale metabolic model of an organism or community that the file does not name. It holds 5 reactions and 6 genes.
The model file names no subsystems; reactions are grouped by the subsystem or pathway that their identifiers have in BiGG, VMH, KEGG or MetaCyc, so a group may be only a fragment of its pathway.

- H2O + D-Fructose 1,6-bisphosphate -> Phosphate + D-Fructose 6-phosphate in the cytosol. D Fructose 1 6 bisphosphate 1 phosphohydrolase (EC 3.1.3.11), encoded by Ochrobactrum_A_rhizosphaerae_MAG_02__testmultiplegenomes.RAST.CDS.2113 or Ochrobactrum_A_rhizosphaerae_MAG_02__testmultiplegenomes.RAST.CDS.2794.
- D-Fructose 1,6-bisphosphate <-> Dihydroxyacetone phosphate + Glyceraldehyde 3-phosphate in the cytosol. D fructose 1 6 bisphosphate D glyceraldehyde 3 phosphate lyase glycerone phosphate forming (EC 4.1.2.13), encoded by Ochrobactrum_A_rhizosphaerae_MAG_02__testmultiplegenomes.RAST.CDS.2112 or Ochrobactrum_A_rhizosphaerae_MAG_02__testmultiplegenomes.RAST.CDS.738.
- H2O + S-Formylglutathione <-> H+ + Reduced glutathione + Formate in the cytosol. S Formylglutathione hydrolase (EC 3.1.2.12), encoded by Ochrobactrum_A_rhizosphaerae_MAG_02__testmultiplegenomes.RAST.CDS.3134.
- Reduced glutathione + Formaldehyde <-> Hydroxymethylglutathione in the cytosol. S hydroxymethylglutathione synthase (EC 4.4.1.22), encoded by unknown gene.
- NAD+ + Hydroxymethylglutathione <-> H+ + NADH + S-Formylglutathione in the cytosol. S hydroxymethylglutathione dehydrogenase (EC 1.-.-.-, 1.1.1.284), encoded by Ochrobactrum_A_rhizosphaerae_MAG_02__testmultiplegenomes.RAST.CDS.3137.

Genes: Ochrobactrum_A_rhizosphaerae_MAG_02__testmultiplegenomes.RAST.CDS.3134, Ochrobactrum_A_rhizosphaerae_MAG_02__testmultiplegenomes.RAST.CDS.2113, Ochrobactrum_A_rhizosphaerae_MAG_02__testmultiplegenomes.RAST.CDS.2794, Ochrobactrum_A_rhizosphaerae_MAG_02__testmultiplegenomes.RAST.CDS.2112, Ochrobactrum_A_rhizosphaerae_MAG_02__testmultiplegenomes.RAST.CDS.738, Ochrobactrum_A_rhizosphaerae_MAG_02__testmultiplegenomes.RAST.CDS.3137